Pentose phosphate pathway in Parabacteroides goldsteinii
Subsystem of 328812.163 (emmamglass/ProbioticsAndWomensHealth), a genome-scale metabolic model of Parabacteroides goldsteinii. It holds 20 reactions and 28 genes.
The model file names no subsystems; reactions are grouped by the subsystem or pathway that their identifiers have in BiGG, VMH, KEGG or MetaCyc, so a group may be only a fragment of its pathway.
The model names genes by KEGG entries, such as pdi:BDI_2970. These are probably homologs, not this organism's own genes.

- deoxyribose-5-phosphate <=> Acetaldehyde + Glyceraldehyde3-phosphate in the cytosol. 2-Deoxy-D-Ribose-5-Phosphate Acetaldehyde-Lyase (D-Glyceraldehyde-3-Phosphate-Forming) (EC 4.1.2.4), encoded by pdi:BDI_2970 or sgy:Sgly_3314 or bth:BT_4425.
- D-Xylulose5-phosphate + alpha-D-Ribose 5-phosphate <=> Sedoheptulose7-phosphate + Glyceraldehyde3-phosphate in the cytosol. Transketolase (EC 2.2.1.1), encoded by pdi:BDI_1668.
- D-Xylulose5-phosphate + D-Erythrose4-phosphate <=> Glyceraldehyde3-phosphate + 6-O-phosphonato-beta-D-fructofuranose in the cytosol. D-Fructose 6-phosphate:D-glyceraldehyde-3-phosphate glycolaldehyde transferase (EC 2.2.1.1), encoded by pdi:BDI_1668.
- Glyceraldehyde3-phosphate + Sedoheptulose7-phosphate <=> D-fructose-6-phosphate + D-Erythrose4-phosphate in the cytosol. Transaldolase (EC 2.2.1.2), encoded by pdi:BDI_2999.
- 2-Keto-3-deoxy-6-phosphogluconate <=> Pyruvate + Glyceraldehyde3-phosphate in the cytosol. 2-Dehydro-3-Deoxy-D-Gluconate-6-Phosphate D-Glyceraldehyde-3-Phosphate-Lyase (EC 4.1.2.-, 4.1.2.14), encoded by pdi:BDI_3185.
- ATP + 2-keto-3-deoxygluconate <=> 2-Dehydro-3-deoxy-D-galactonate 6-phosphate + ADP + H+ in the cytosol. ATP:2-dehydro-3-deoxy-D-gluconate 6-phosphotransferase (EC 2.7.1.45), encoded by sulz:C1J03_17390 or parc:CI960_22190.
- Ribose 1-phosphate <=> alpha-D-Ribose 5-phosphate in the cytosol. Phosphoglucomutase (EC 5.4.2.2, 5.4.2.7), encoded by stur:STURON_00823 or parc:CI960_16915.
- Glycerate + ATP <=> ADP + H+ + 2-Phospho-D-glycerate in the cytosol. ATP:(R)-glycerate 2-phosphotransferase (EC 2.7.1.-, 2.7.1.165, 2.7.1.31), encoded by bcel:BcellWH2_00599 or caer:CSV91_07250.
- ATP + D-Ribose <=> ADP + H+ + ribose-5-phosphate in the cytosol. Ribokinase (EC 2.7.1.15), encoded by parc:CI960_06360 or mbj:KQ51_01759 or mcub:MCBB_0481.
- ribose-5-phosphate <=> D-Ribulose5-phosphate in the cytosol. 5-phosphoribose isomerase (EC 5.3.1.6), encoded by parc:CI960_17025 or pdi:BDI_1669.
- D-Ribulose5-phosphate <=> D-Xylulose5-phosphate in the cytosol. Erythrose-4-Phosphate Epimerase (EC 5.1.3.1), encoded by pdi:BDI_1349 or parc:CI960_06155.
- NADP + 6-Phospho-D-gluconate <=> NADPH + CO2 + D-Ribulose5-phosphate in the cytosol. Phosphogluconate Dehydrogenase (Decarboxylating) (EC 1.1.1.351, 1.1.1.44), encoded by parc:CI960_07180.
- ATP + ribose-5-phosphate <=> AMP + H+ + PRPP in the cytosol. 5-phosphoribose pyrophosphorylase (EC 2.7.6.1), encoded by pdi:BDI_3777.
- ADP + H+ + deoxyribose-5-phosphate <=> Thyminose + ATP in the cytosol. Deoxyribokinase (EC 2.7.1.15), encoded by parc:CI960_06360 or mbj:KQ51_01759 or mcub:MCBB_0481.
- Q + ALPHA-D-GLUCOSE <=> Gluconolactone + QH2 in the cytosol. D-glucose:ubiquinone oxidoreductase (EC 1.1.5.2), encoded by rhoz:GXP67_09795.
- H2O + Gluconolactone <=> GLCN + H+ in the cytosol. D-Glucono-1,5-lactone lactonohydrolase (EC 3.1.1.17), encoded by scn:Solca_0241 or psl:Psta_4204.
- NADP + beta-D-Glucose <=> NADPH + H+ + Gluconolactone in the cytosol. beta-D-Glucose:NADP+ 1-oxoreductase (EC 1.1.1.119, 1.1.1.47), encoded by hlm:DV707_14875.
- NAD + beta-D-Glucose <=> NADH + H+ + Gluconolactone in the cytosol. beta-D-Glucose:NAD+ 1-oxoreductase (EC 1.1.1.118, 1.1.1.47), encoded by hlm:DV707_14875.
- NADP + beta-D-Glucose 6-phosphate <=> NADPH + H+ + 6-phospho-D-glucono-1-5-lactone in the cytosol. 6-phosphoglucose dehydrogenase (EC 1.1.1.49), encoded by parc:CI960_07185.
- 6-phospho-D-glucono-1-5-lactone + H2O <=> 6-Phospho-D-gluconate + H+ in the cytosol. 6-Phosphogluconolactonase (EC 3.1.1.31), encoded by parc:CI960_07190 or scc:Spico_0154.

Genes: parc:CI960_07190, scc:Spico_0154, parc:CI960_17025, pdi:BDI_1669, pdi:BDI_1349, parc:CI960_06155, pdi:BDI_2970, sgy:Sgly_3314, bth:BT_4425, sulz:C1J03_17390, parc:CI960_22190, stur:STURON_00823, parc:CI960_16915, bcel:BcellWH2_00599, caer:CSV91_07250, parc:CI960_06360, mbj:KQ51_01759, mcub:MCBB_0481, rhoz:GXP67_09795, pdi:BDI_1668, scn:Solca_0241, psl:Psta_4204, pdi:BDI_2999, hlm:DV707_14875, parc:CI960_07185, pdi:BDI_3777, pdi:BDI_3185, parc:CI960_07180